2015_08_06_model (marichards/methanococcus): NAD/NADP Cofactor Biosynthesis
Organism: an organism or community that the file does not name
9 reactions and 6 genes.

1. quinolinate synthase (rxn02988_c0), EC 2.5.1.72
   Iminoaspartate + Glycerone-phosphate -> H + 2 H2O + Phosphate + Quinolinate  (cytosol)
   Genes: mmp1242

2. Nicotinate-nucleotide:pyrophosphate phosphoribosyltransferase (rxn02402_c0), EC 2.4.2.19
   2 H + Quinolinate + PRPP -> CO2 + PPi + Nicotinate_ribonucleotide  (cytosol)
   Genes: mmp0877

3. ATP:nicotinamide-nucleotide adenylyltransferase (rxn02155_c0), EC 2.7.7.1, 2.7.7.18
   ATP + Nicotinate_ribonucleotide -> PPi + Deamido-NAD  (cytosol)

4. Deamino-NAD+:ammonia ligase (AMP-forming) (rxn00138_c0), EC 6.3.1.5
   ATP + NH3 + Deamido-NAD -> NAD + PPi + AMP  (cytosol)
   Genes: mmp1349

5. NAD kinase (dTTP) (rxn10060_c0), EC 2.7.1.23
   NAD + TTP <-> NADP + dTDP  (cytosol)
   Genes: mmp1489

6. ADPribose ribophosphohydrolase (rxn00775_c0), EC 3.6.1.13
   H2O + ADPribose -> ribose-5-phosphate + AMP  (cytosol)
   Genes: mmp0339

7. ATP:nicotinamide-nucleotide adenylyltransferase (rxn00105_c0), EC 2.7.7.1, 2.7.7.18
   ATP + Nicotinamide_ribonucleotide <-> NAD + PPi  (cytosol)
   Genes: mmp1578

8. ATP:NAD+ 2'-phosphotransferase (rxn00077_c0), EC 2.7.1.23
   NAD + ATP <-> NADP + ADP  (cytosol)
   Genes: mmp1489

9. Nicotinate D-ribonucleotide:pyrophosphate phosphoribosyltransferase (rxn01265_c0), EC 2.4.2.11
   H + Niacin + PRPP -> PPi + Nicotinate_ribonucleotide  (cytosol)